album_for_community (mishakula-group/Dechloromonas_agitata_GSM): Reactions with no subsystem (part 2 of 3)
Organism: an organism or community that the file does not name
426 reactions and 309 genes.

130. dihydroorotic acid (menaquinone-8), EC 1.3.3.1
   Menaquinone-8-c + Dihydroorotate-c -> Menaquinol-8-c + Orotate-c  (cytosol)
   Genes: Malb_4181

131. glycerol-3-phosphate dehydrogenase (menaquinone-8), EC 1.1.99.5
   Glycerol-3-phosphate-c + Menaquinone-8-c -> Glycerone-phosphate-c + Menaquinol-8-c  (cytosol)
   Genes: Malb_725

132. Glycerone phosphate phosphohydrolase (alkaline optimum), EC 3.1.3.1, 3.1.3.2
   H2O-e + Glycerone-phosphate-c -> Phosphate-e + Glycerone-c  (cytosol)
   Genes: Malb_4044 or Malb_2477 or Malb_2713 or Malb_856 or Malb_3604 or Malb_2657 or Malb_2331

133. 4-amino-5-hydroxymethyl-2-methylpyrimidine synthetase
   H2O-e + AIR-c <-> H-e + Phosphate-e + 0.5 O2-e + Glycolaldehyde-c + Toxopyrimidine-c  (cytosol)
   Genes: Malb_3155

134. thiomorpholine-3-carboxylate:NADP+ 5,6-oxidoreductase, EC 1.5.1.25
   NADP-c + Thiomorpholine-3-carboxylate-c <-> H-e + NADPH-c + 3-4-Dehydrothiomorpholine-3-carboxylate-c  (cytosol)
   Genes: Malb_2079

135. thiomorpholine-3-carboxylate:NAD+ 5,6-oxidoreductase, EC 1.5.1.25
   NAD-c + Thiomorpholine-3-carboxylate-c <-> H-e + NADH-c + 3-4-Dehydrothiomorpholine-3-carboxylate-c  (cytosol)
   Genes: Malb_2079

136. NADH dehydrogenase (demethylmenaquinone-8 & 0 protons), EC 1.6.5.2, 1.6.5.3
   H-e + NADH-c + 2-Demethylmenaquinone-8-c -> NAD-c + 2-Demethylmenaquinol-8-c  (cytosol)
   Genes: Malb_270

137. fumarate reductase, EC 1.3.99.1
   Fumarate-c + 2-Demethylmenaquinol-8-c <-> 2-Demethylmenaquinone-8-c + Succinate-c  (cytosol)
   Genes: Malb_3779 or (Malb_3500 and Malb_3602) or (Malb_3779 and Malb_3976)

138. S-adenosylmethione:2-demethylmenaquinone methyltransferase
   Adenosyl-L-methionine-c + 2-Demethylmenaquinone-8-c -> H-e + Adenosyl-homocysteine-c + Menaquinone-8-c  (cytosol)

139. L-Lactate dehydrogenase (menaquinone), EC 1.1.2.3
   Menaquinone-8-c + L-Lactate-e -> Pyruvate-c + Menaquinol-8-c  (cytosol)
   Genes: Malb_1451

140. 2-Acetolactate pyruvate-lyase (carboxylating), EC 2.2.1.6
   TPP-c + ALCTT-c <-> 2-Hydroxyethyl-ThPP-c + Pyruvate-c  (cytosol)
   Genes: Malb_1023 and Malb_1132

141. (S)-2-Aceto-2-hydroxybutanoate pyruvate-lyase (carboxylating), EC 2.2.1.6
   2-Hydroxyethyl-ThPP-c + 2-Oxobutyrate-c <-> TPP-c + 2-Aceto-2-hydroxybutanoate-c  (cytosol)
   Genes: Malb_1132 and Malb_1023

142. S-Adenosyl-L-methionine:calmodulin-L-lysine N6-methyltransferase, EC 2.1.1.60
   Adenosyl-L-methionine-c + Calmodulin-L-lysine-c <-> H-e + Adenosyl-homocysteine-c + Calmodulin-N6-methyl-L-lysine-c  (cytosol)
   Genes: Malb_4070

143. MECDPDH
   H-e + NADH-c + 2-C-methyl-D-erythritol2-4-cyclodiphosphate-c -> H2O-e + NAD-c + 1-Hydroxy-2-methyl-2-butenyl-4-diphosphate-c  (cytosol)
   Genes: Malb_477

144. N-Acyl-L-aspartate amidohydrolase, EC 3.5.1.15
   H2O-e + N-Acyl-L-aspartate-c <-> L-Aspartate-c + Carboxylic-acid-c  (cytosol)
   Genes: Malb_1289

145. Steryl-ester acylhydrolase, EC 3.1.1.13
   H2O-e + Steryl-ester-c <-> H-e + Carboxylic-acid-c + Sterol-c  (cytosol)
   Genes: Malb_4056

146. rxn07056, EC 3.5.1.1, 3.5.1.12, 3.5.1.19
   H2O-e + Amide-c <-> Carboxylic-acid-c + NH3-e  (cytosol)
   Genes: Malb_3671 or Malb_2724 or Malb_1454 or Malb_268

147. Protein glutamine amidohydrolase, EC 3.5.1.44
   H2O-e + Protein-glutamine-c <-> NH3-e + Protein-glutamate-c  (cytosol)
   Genes: Malb_3671 or Malb_2724 or Malb_1454

148. Undecaprenyl-diphospho-N-acetylmuramoyl-(N-acetylglucosamine)-, EC 6.3.1.2
   ATP-c + NH3-e + Undecaprenyl-diphospho-N-acetylmuramoyl-N-acetylglucosamine-L-alanyl-D-glutamyl-L-lysyl-D-alanyl-D-alanine-c -> H-e + ADP-c + Phosphate-e + Undecaprenyl-diphospho-N-acetylmuramoyl-N-acetylglucosamine-L-alanyl-D-glutaminyl-L-lysyl-D-alanyl-D-alanine-c  (cytosol)
   Genes: Malb_1787

149. heptosyltransferase III (LPS core synthesis)
   ADP-L-glycero-D-manno-heptose-c + phospho-heptosyl-heptosyl-kdo2-lipidA-c <-> ADP-c + heptosyl-phospho-heptosyl-heptosyl-kdo2-lipidA-c  (cytosol)
   Genes: Malb_2202

150. ATP:D-fructose 6-phosphotransferase, EC 2.7.1.1, 2.7.1.4
   ATP-c + D-Fructose-c <-> H-e + ADP-c + D-fructose-6-phosphate-c  (cytosol)
   Genes: Malb_364

151. Pyrophosphate:D-fructose-6-phosphate 1-phosphotransferase, EC 2.7.1.90
   PPi-e + D-fructose-6-phosphate-c <-> H-e + Phosphate-e + D-fructose-1-6-bisphosphate-c  (cytosol)
   Genes: Malb_3381

152. rxn02687, EC 1.1.1.379, 1.2.1.-
   NAD-c + R-Mandelate-c <-> H-e + NADH-c + Benzoylformate-c  (cytosol)
   Genes: Malb_1963

153. 8-methyl-3-oxo-nonanoyl-ACP:NADP+ oxidoreductase, EC 1.1.1.0
   H-e + NADPH-c + 8-methyl-3-oxo-nonanoyl-ACP-c <-> NADP-c + 8-methyl-3-hydroxy-nonanoyl-ACP-c  (cytosol)
   Genes: Malb_2613 or Malb_46 or Malb_4057 or Malb_2221 or Malb_732

154. NAD kinase (dTTP), EC 2.7.1.23
   NAD-c + TTP-c <-> H-e + NADP-c + dTDP-c  (cytosol)
   Genes: Malb_1749

155. 3-Hydroxyoctodecanoyl-ACP:NADP+ oxidoreductase, EC 1.1.1.0
   H-e + NADPH-c + 3-Oxooctodecanoyl-ACP-c <-> NADP-c + 3-Hydroxyoctodecanoyl-ACP-c  (cytosol)
   Genes: Malb_2613 or Malb_46 or Malb_4057 or Malb_2221 or Malb_732

156. 4-methyl-3-oxo-pentanoyl-ACP:NADP+ oxidoreductase, EC 1.1.1.0
   H-e + NADPH-c + 4-methyl-3-oxo-pentanoyl-ACP-c <-> NADP-c + 4-methyl-3-hydroxy-pentanoyl-ACP-c  (cytosol)
   Genes: Malb_2613 or Malb_46 or Malb_4057 or Malb_2221 or Malb_732

157. 10-methyl-3-oxo-undecanoyl-ACP:NADP+ oxidoreductase, EC 1.1.1.0
   H-e + NADPH-c + 10-methyl-3-oxo-undecanoyl-ACP-c <-> NADP-c + 10-methyl-3-hydroxy-undecanoyl-ACP-c  (cytosol)
   Genes: Malb_2613 or Malb_46 or Malb_4057 or Malb_2221 or Malb_732

158. 5-methyl-3-oxo-hexanoyl-ACP:NADP+ oxidoreductase, EC 1.1.1.0
   H-e + NADPH-c + 5-methyl-3-oxo-hexanoyl-ACP-c <-> NADP-c + 5-methyl-3-hydroxy-hexanoyl-ACP-c  (cytosol)
   Genes: Malb_2613 or Malb_46 or Malb_4057 or Malb_2221 or Malb_732

159. 5-methyl-3-hydroxy-hexanoyl-ACP hydro-lyase, EC 4.2.1.0
   5-methyl-3-hydroxy-hexanoyl-ACP-c -> H2O-e + 5-methyl-trans-hex-2-enoyl-ACP-c  (cytosol)

160. 5-methyl-trans-hex-2-enoyl-ACP:NAD+ oxidoreductase (A-specific), EC 1.3.1.0
   H-e + NADH-c + 5-methyl-trans-hex-2-enoyl-ACP-c -> NAD-c + 5-methyl-hexanoyl-ACP-c  (cytosol)
   Genes: Malb_251

161. 5-methyl-hexanoyl-ACP:malonyl-[acyl-carrier-protein] C-acyltransferase (decarboxylating), EC 2.3.1.0
   Malonyl-acyl-carrierprotein-c + 5-methyl-hexanoyl-ACP-c -> ACP-c + CO2-e + 7-methyl-3-oxo-octanoyl-ACP-c  (cytosol)
   Genes: Malb_2495 and Malb_2532

162. 7-methyl-3-oxo-octanoyl-ACP:NADP+ oxidoreductase, EC 1.1.1.0
   H-e + NADPH-c + 7-methyl-3-oxo-octanoyl-ACP-c <-> NADP-c + 7-methyl-3-hydroxy-octanoyl-ACP-c  (cytosol)
   Genes: Malb_2613 or Malb_46 or Malb_4057 or Malb_2221 or Malb_732

163. 7-methyl-3-hydroxy-octanoyl-ACP hydro-lyase, EC 4.2.1.0
   7-methyl-3-hydroxy-octanoyl-ACP-c -> H2O-e + 7-methyl-trans-oct-2-enoyl-ACP-c  (cytosol)

164. carbamate hydro-lyase, EC 4.2.1.104
   H2O-e + Cyanate-c -> Carbamate-c  (cytosol)
   Genes: Malb_1595 or Malb_854

165. isohexadecanoyl-Phosphatidylglycerophosphate phosphohydrolase, EC 3.1.3.27
   H2O-e + Diisohexadecanoylphosphatidylglycerophosphate-c -> H-e + Phosphate-e + Diisohexadecanoylphosphatidylglycerol-c  (cytosol)
   Genes: Malb_3076

166. isotetradecanoyl-phosphatidate cytidylyltransferase, EC 2.7.7.41
   CTP-c + 1-2-diisotetradecanoyl-sn-glycerol-3-phosphate-c <-> PPi-e + H-e + CDP-1-2-diisotetradecanoylglycerol-c  (cytosol)
   Genes: Malb_2523

167. isotetradecanoyl-CDPdiacylglycerol-serine O-phosphatidyltransferase, EC 2.7.8.8
   L-Serine-c + CDP-1-2-diisotetradecanoylglycerol-c -> 2 H-e + CMP-c + Diisotetradecanoylphosphatidylserine-c  (cytosol)
   Genes: Malb_2434

168. isohexadecanoyl-CDPdiacylglycerol:sn-glycerol-3-phosphate 3-phosphatidyltransferase, EC 2.7.8.5
   CDP-1-2-diisohexadecanoylglycerol-c + Glycerol-3-phosphate-c <-> CMP-c + Diisohexadecanoylphosphatidylglycerophosphate-c  (cytosol)
   Genes: Malb_456 or Malb_1897 or Malb_1196

169. Phosphatidylglycerol synthase (n-C18:0), EC 2.7.8.5
   Glycerol-3-phosphate-c + CDP-1-2-dioctadecanoylglycerol-c <-> CMP-c + Phosphatidylglycerophosphate-dioctadecanoyl-c  (cytosol)
   Genes: Malb_1897 or Malb_1196 or Malb_456

170. phosphatidylglycerol phosphate phosphatase (n-C18:0), EC 3.1.3.27
   H2O-e + Phosphatidylglycerophosphate-dioctadecanoyl-c -> H-e + Phosphate-e + Phosphatidylglycerol-dioctadecanoyl-c  (cytosol)
   Genes: Malb_3076

171. stearoyl-cardiolipin synthase
   2 Phosphatidylglycerol-dioctadecanoyl-c -> Glycerol-c + Stearoylcardiolipin-B-subtilis-c  (cytosol)

172. Lysophospholipase L1 (2-acylglycerophosphoglycerol, n-C16:1) (periplasm), EC 3.1.1.5
   H2O-e + 1-Acyl-sn-glycero-3-phosphoglycerol-hexadec-9-enoyl-c <-> H-e + hexadecenoate-c + Glycerophosphoglycerol-c  (cytosol)
   Genes: Malb_1519 or Malb_14

173. Lysophospholipase L1 (2-acylglycerophosphoglycerol, n-C18:0) (periplasm), EC 3.1.1.5
   H2O-e + 1-Acyl-sn-glycero-3-phosphoglycerol-octadecanoyl-c <-> H-e + Glycerophosphoglycerol-c + ocdca-c  (cytosol)
   Genes: Malb_14 or Malb_1519

174. Lysophospholipase L2 (2-acylglycerophosphoglycerol, n-C18:0), EC 3.1.1.5
   H2O-e + 2-Acyl-sn-glycero-3-phosphoglycerol-octadecanoyl-c <-> H-e + Glycerophosphoglycerol-c + ocdca-c  (cytosol)
   Genes: Malb_14 or Malb_1519

175. Lysophospholipase L1 (2-acylglycerophosphoglycerol, n-C14:1) (periplasm), EC 3.1.1.5
   H2O-e + 1-Acyl-sn-glycero-3-phosphoglycerol-tetradec-7-enoyl-c <-> H-e + Glycerophosphoglycerol-c + tetradecenoate-c  (cytosol)
   Genes: Malb_1519 or Malb_14

176. Lysophospholipase L2 (2-acylglycerophosphoglycerol, n-C14:0), EC 3.1.1.5
   H2O-e + 2-Acyl-sn-glycero-3-phosphoglycerol-tetradecanoyl-c <-> H-e + Glycerophosphoglycerol-c + Myristic-acid-c  (cytosol)
   Genes: Malb_1519 or Malb_14

177. Lysophospholipase L2 (2-acylglycerophosphoglycerol, n-C18:1), EC 3.1.1.5
   H2O-e + 2-Acyl-sn-glycero-3-phosphoglycerol-octadec-11-enoyl-c <-> H-e + octadecenoate-c + Glycerophosphoglycerol-c  (cytosol)
   Genes: Malb_1519 or Malb_14

178. Lysophospholipase L1 (2-acylglycerophosphoglycerol, n-C16:0) (periplasm), EC 3.1.1.5
   H2O-e + 1-Acyl-sn-glycero-3-phosphoglycerol-hexadecanoyl-c <-> H-e + Glycerophosphoglycerol-c + Palmitate-c  (cytosol)
   Genes: Malb_1519 or Malb_14

179. Lysophospholipase L2 (2-acylglycerophosphoglycerol, n-C16:0), EC 3.1.1.5
   H2O-e + 2-Acyl-sn-glycero-3-phosphoglycerol-hexadecanoyl-c <-> H-e + Glycerophosphoglycerol-c + Palmitate-c  (cytosol)
   Genes: Malb_1519 or Malb_14

180. Lysophospholipase L1 (2-acylglycerophosphoglycerol, n-C14:0) (periplasm), EC 3.1.1.5
   H2O-e + 1-Acyl-sn-glycero-3-phosphoglycerol-tetradecanoyl-c <-> H-e + Glycerophosphoglycerol-c + Myristic-acid-c  (cytosol)
   Genes: Malb_1519 or Malb_14

181. Lysophospholipase L1 (2-acylglycerophosphoglycerol, n-C18:1) (periplasm), EC 3.1.1.5
   H2O-e + 1-Acyl-sn-glycero-3-phosphoglycerol-octadec-11-enoyl-c <-> H-e + octadecenoate-c + Glycerophosphoglycerol-c  (cytosol)
   Genes: Malb_1519 or Malb_14

182. Lysophospholipase L2 (2-acylglycerophosphoglycerol, n-C16:1), EC 3.1.1.5
   H2O-e + 2-Acyl-sn-glycero-3-phosphoglycerol-hexadec-9-enoyl-c <-> H-e + hexadecenoate-c + Glycerophosphoglycerol-c  (cytosol)
   Genes: Malb_1519 or Malb_14

183. 14-methyl-trans-pentadec-2-enoyl-ACP:NAD+ oxidoreductase (A-specific), EC 1.3.1.0
   H-e + NADH-c + 14-methyl-trans-pentadec-2-enoyl-ACP-c -> NAD-c + 14-methyl-pentadecanoyl-ACP-c  (cytosol)
   Genes: Malb_251

184. 14-methyl-pentadecanoyl-ACP:[acyl-carrier-protein] transferase, EC 2.3.1.0
   2 H-e + CoA-c + 14-methyl-pentadecanoyl-ACP-c <-> fa6coa-c + ACP-c  (cytosol)
   Genes: Malb_2661

185. 14-methyl-hexa-decanoyl-ACP:[acyl-carrier-protein] transferase, EC 2.3.1.0
   2 H-e + CoA-c + 14-methyl-hexa-decanoyl-ACP-c <-> ACP-c + fa12coa-c  (cytosol)
   Genes: Malb_2661

186. 12-methyl-tridecanoyl-ACP:[acyl-carrier-protein] transferase, EC 2.3.1.0
   2 H-e + CoA-c + 12-methyl-tridecanoyl-ACP-c <-> ACP-c + fa1coa-c  (cytosol)
   Genes: Malb_2661

187. 3-methylbutanoyl-CoA:[acyl-carrier-protein] transferase, EC 2.3.1.0
   ACP-c + Isovaleryl-CoA-c <-> H-e + CoA-c + isovaleryl-ACP-c  (cytosol)
   Genes: Malb_2661

188. FACOAL170(anteiso), EC 6.2.1.3
   ATP-c + CoA-c + fa12-c -> PPi-e + AMP-c + fa12coa-c  (cytosol)
   Genes: Malb_881 or Malb_2447 or Malb_1394 or Malb_3149 or Malb_2135 or Malb_2320 or Malb_304 or Malb_2647 or Malb_2920

189. anteisoheptadecanoyl-1-acylglycerol-3-phosphate O-acyltransferase, EC 2.3.1.51
   fa12coa-c + 1-anteisoheptadecanoyl-sn-glycerol-3-phosphate-c -> H-e + CoA-c + 1-2-dianteisoheptadecanoyl-sn-glycerol-3-phosphate-c  (cytosol)
   Genes: Malb_757 or Malb_688

190. anteisoheptadecanoyl-phosphatidate cytidylyltransferase, EC 2.7.7.41
   CTP-c + 1-2-dianteisoheptadecanoyl-sn-glycerol-3-phosphate-c <-> PPi-e + H-e + CDP-1-2-dianteisoheptadecanoylglycerol-c  (cytosol)
   Genes: Malb_2523

191. anteisoheptadecanoyl-CDPdiacylglycerol-serine O-phosphatidyltransferase, EC 2.7.8.8
   L-Serine-c + CDP-1-2-dianteisoheptadecanoylglycerol-c -> 2 H-e + CMP-c + Dianteisoheptadecanoylphosphatidylserine-c  (cytosol)
   Genes: Malb_2434

192. rxn06750, EC 2.4.99.8
   CMP-N-acetylneuraminate-c + GM2-c <-> H-e + CMP-c + GD2-c  (cytosol)
   Genes: Malb_2199

193. CMP-N-acetylneuraminate:alpha-N-acetylneuraminyl-2,3-beta-D-, EC 2.4.99.8
   CMP-N-acetylneuraminate-c + alpha-N-Acetylneuraminyl-2-3-beta-D-galactosyl-R-c <-> H-e + CMP-c + alpha-N-Acetylneuraminyl-2-8-alpha-N-acetylneuraminyl-2-3-beta-D-galactosyl-R-c  (cytosol)
   Genes: Malb_2199

194. anteisoheptadecanoyl-CDPdiacylglycerol:sn-glycerol-3-phosphate 3-phosphatidyltransferase, EC 2.7.8.5
   Glycerol-3-phosphate-c + CDP-1-2-dianteisoheptadecanoylglycerol-c <-> CMP-c + Dianteisoheptadecanoylphosphatidylglycerophosphate-c  (cytosol)
   Genes: Malb_456 or Malb_1196 or Malb_1897

195. anteisoheptadecanoyl-Phosphatidylglycerophosphate phosphohydrolase, EC 3.1.3.27
   H2O-e + Dianteisoheptadecanoylphosphatidylglycerophosphate-c -> H-e + Phosphate-e + Dianteisoheptadecanoylphosphatidylglycerol-c  (cytosol)
   Genes: Malb_3076

196. anteisoheptadecanoyl-cardiolipin synthase
   2 Dianteisoheptadecanoylphosphatidylglycerol-c -> Glycerol-c + Anteisoheptadecanoylcardiolipin-B-subtilis-c  (cytosol)

197. Lysophospholipase L2 (2-acylglycerophosphotidate, n-C18:0), EC 3.1.1.5
   H2O-e + 2-octadecanoyl-sn-glycerol-3-phosphate-c <-> 2 H-e + Glycerol-3-phosphate-c + ocdca-c  (cytosol)
   Genes: Malb_14 or Malb_1519

198. isopentadecanoyl-glycerol-3-phosphate O-acyltransferase, EC 2.3.1.15
   Glycerol-3-phosphate-c + fa3coa-c -> CoA-c + 1-isopentadecanoyl-sn-glycerol-3-phosphate-c  (cytosol)
   Genes: Malb_2874 and Malb_972

199. isopentadecanoyl-1-acylglycerol-3-phosphate O-acyltransferase, EC 2.3.1.51
   fa3coa-c + 1-isopentadecanoyl-sn-glycerol-3-phosphate-c -> H-e + CoA-c + 1-2-diisopentadecanoyl-sn-glycerol-3-phosphate-c  (cytosol)
   Genes: Malb_757 or Malb_688

200. isopentadecanoyl-phosphatidate cytidylyltransferase, EC 2.7.7.41
   CTP-c + 1-2-diisopentadecanoyl-sn-glycerol-3-phosphate-c <-> PPi-e + H-e + CDP-1-2-diisopentadecanoylglycerol-c  (cytosol)
   Genes: Malb_2523

201. isopentadecanoyl-CDPdiacylglycerol-serine O-phosphatidyltransferase, EC 2.7.8.8
   L-Serine-c + CDP-1-2-diisopentadecanoylglycerol-c -> 2 H-e + CMP-c + Diisopentadecanoylphosphatidylserine-c  (cytosol)
   Genes: Malb_2434

202. Phosphatidylglycerol synthase (n-C14:0), EC 2.7.8.5
   Glycerol-3-phosphate-c + CDP-1-2-ditetradecanoylglycerol-c <-> CMP-c + Phosphatidylglycerophosphate-ditetradecanoyl-c  (cytosol)
   Genes: Malb_456 or Malb_1897 or Malb_1196

203. phosphatidylglycerol phosphate phosphatase (n-C14:0), EC 3.1.3.27
   H2O-e + Phosphatidylglycerophosphate-ditetradecanoyl-c -> H-e + Phosphate-e + Phosphatidylglycerol-ditetradecanoyl-c  (cytosol)
   Genes: Malb_3076

204. 10-methyl-trans-undec-2-enoyl-ACP:NAD+ oxidoreductase (A-specific), EC 1.3.1.0
   H-e + NADH-c + 10-methyl-trans-undec-2-enoyl-ACP-c -> NAD-c + 10-methyl-undecanoyl-ACP-c  (cytosol)
   Genes: Malb_251

205. 10-methyl-undecanoyl-ACP:malonyl-[acyl-carrier-protein] C-acyltransferase (decarboxylating), EC 2.3.1.0
   Malonyl-acyl-carrierprotein-c + 10-methyl-undecanoyl-ACP-c -> ACP-c + CO2-e + 12-methyl-3-oxo-tridecanoyl-ACP-c  (cytosol)
   Genes: Malb_2495 and Malb_2532

206. 12-methyl-3-oxo-tridecanoyl-ACP:NADP+ oxidoreductase, EC 1.1.1.0
   H-e + NADPH-c + 12-methyl-3-oxo-tridecanoyl-ACP-c <-> NADP-c + 12-methyl-3-hydroxy-tridecanoyl-ACP-c  (cytosol)
   Genes: Malb_2613 or Malb_46 or Malb_4057 or Malb_2221 or Malb_732

207. 14-methyl-3-oxo-pentadecanoyl-ACP:NADP+ oxidoreductase, EC 1.1.1.0
   H-e + NADPH-c + 14-methyl-3-oxo-pentadecanoyl-ACP-c <-> NADP-c + 14-methyl-3-hydroxy-pentadecanoyl-ACP-c  (cytosol)
   Genes: Malb_2613 or Malb_46 or Malb_4057 or Malb_2221 or Malb_732

208. 14-methyl-3-oxo-hexa-decanoyl-ACP:NADP+ oxidoreductase, EC 1.1.1.0
   H-e + NADPH-c + 14-methyl-3-oxo-hexa-decanoyl-ACP-c <-> NADP-c + 14-methyl-3-hydroxy-hexa-decanoyl-ACP-c  (cytosol)
   Genes: Malb_2613 or Malb_46 or Malb_4057 or Malb_2221 or Malb_732

209. 14-methyl-3-hydroxy-hexa-decanoyl-ACP hydro-lyase, EC 4.2.1.0
   14-methyl-3-hydroxy-hexa-decanoyl-ACP-c -> H2O-e + 14-methyl-trans-hexa-dec-2-enoyl-ACP-c  (cytosol)

210. 14-methyl-trans-hexa-dec-2-enoyl-ACP:NAD+ oxidoreductase (A-specific), EC 1.3.1.0
   H-e + NADH-c + 14-methyl-trans-hexa-dec-2-enoyl-ACP-c -> NAD-c + 14-methyl-hexa-decanoyl-ACP-c  (cytosol)
   Genes: Malb_251

211. rxn03282, EC 1.1.1.1
   NAD-c + 5beta-Cholestane-3alpha-7alpha-26-triol-c <-> H-e + NADH-c + 3alpha-7alpha-Dihydroxy-5beta-cholestan-26-al-c  (cytosol)
   Genes: Malb_1011 or Malb_1345 or Malb_1567

212. 6-methyl-trans-hept-2-enoyl-ACP:NAD+ oxidoreductase (A-specific), EC 1.3.1.0
   H-e + NADH-c + 6-methyl-trans-hept-2-enoyl-ACP-c -> NAD-c + 6-methyl-heptanoyl-ACP-c  (cytosol)
   Genes: Malb_251

213. 6-methyl-heptanoyl-ACP:malonyl-[acyl-carrier-protein] C-acyltransferase (decarboxylating), EC 2.3.1.0
   Malonyl-acyl-carrierprotein-c + 6-methyl-heptanoyl-ACP-c -> ACP-c + CO2-e + 8-methyl-3-oxo-nonanoyl-ACP-c  (cytosol)
   Genes: Malb_2495 and Malb_2532

214. aldehyde dehydrogenase (aminoacetaldehyde, NAD)
   H2O-e + NAD-c + Aminoacetaldehyde-c -> 2 H-e + Glycine-c + NADH-c  (cytosol)
   Genes: Malb_3718

215. aminopeptidase, EC 3.4.13.18
   H2O-e + gly-asp-L-e <-> Glycine-c + L-Aspartate-c  (cytosol)
   Genes: Malb_2457 or Malb_2465 or Malb_2286

216. aminopeptidase, EC 3.4.13.18
   H2O-e + ala-L-asp-L-c <-> L-Aspartate-c + L-Alanine-c  (cytosol)
   Genes: Malb_2457 or Malb_2465 or Malb_2286

217. aminopeptidase, EC 3.4.13.18
   H2O-e + L-alanylglycine-c <-> Glycine-c + L-Alanine-c  (cytosol)
   Genes: Malb_2457 or Malb_2465 or Malb_2286

218. aminopeptidase
   H2O-e + ala-L-Thr-L-c <-> L-Alanine-c + L-Threonine-c  (cytosol)
   Genes: Malb_2457 or Malb_2465 or Malb_2286

219. aminopeptidase, EC 3.4.13.18
   H2O-e + Ala-Gln-e <-> L-Alanine-c + L-Glutamine-c  (cytosol)
   Genes: Malb_2457 or Malb_2465 or Malb_2286

220. aminopeptidase
   H2O-e + ala-L-glu-L-c <-> L-Glutamate-c + L-Alanine-c  (cytosol)
   Genes: Malb_2457 or Malb_2465 or Malb_2286

221. aminopeptidase, EC 3.4.13.18
   H2O-e + Ala-His-e <-> L-Alanine-c + L-Histidine-c  (cytosol)
   Genes: Malb_2457 or Malb_2465 or Malb_2286

222. aminopeptidase
   H-e + H2O-e + met-L-ala-L-e <-> L-Methionine-c + L-Alanine-c  (cytosol)
   Genes: Malb_2457 or Malb_2465 or Malb_2286

223. aminopeptidase, EC 3.4.13.18
   H2O-e + Gly-Met-c <-> Glycine-c + L-Methionine-c  (cytosol)
   Genes: Malb_2457 or Malb_2465 or Malb_2286

224. Gly-Phe aminopeptidase, EC 3.4.11.2
   H2O-e + Gly-Phe-e <-> Glycine-c + L-Phenylalanine-c  (cytosol)
   Genes: Malb_2457 or Malb_2465 or Malb_2286

225. Gly-Try aminopeptidase, EC 3.4.11.2
   H2O-e + Gly-Tyr-e <-> Glycine-c + L-Tyrosine-c  (cytosol)
   Genes: Malb_2457 or Malb_2465 or Malb_2286

226. aminopeptidase, EC 3.4.13.18
   H2O-e + Gly-Gln-e <-> Glycine-c + L-Glutamine-c  (cytosol)
   Genes: Malb_2457 or Malb_2465 or Malb_2286

227. Gly-Cys aminopeptidase, EC 3.4.11.2
   H2O-e + Gly-Cys-e <-> Glycine-c + L-Cysteine-c  (cytosol)
   Genes: Malb_2457 or Malb_2465 or Malb_2286

228. thiazole phosphate synthesis
   ATP-c + L-Cysteine-c + 1-deoxy-D-xylulose5-phosphate-c + L-Tyrosine-c -> PPi-e + 2 H-e + H2O-e + AMP-c + CO2-e + 4-Methyl-5-2-phosphoethyl-thiazole-c + L-Alanine-c + 4-Hydroxy-benzylalcohol-e  (cytosol)
   Genes: Malb_2879 and Malb_1342 and (Malb_628 or Malb_2554 or Malb_3737 or Malb_1309)

229. Sulfate adenyltransferase
   ATP-c + H2O-e + GTP-c + Sulfate-e -> PPi-e + H-e + Phosphate-e + GDP-c + APS-c  (cytosol)
   Genes: Malb_1054 and Malb_1158

230. APSPTi, EC 1.8.4.10
   APS-c + trdrd-c -> H-e + AMP-c + Sulfite-c + trdox-c  (cytosol)
   Genes: Malb_3968 and Malb_3968

231. Lysophospholipase L1 (2-acylglycerophosphotidate, n-C18:0) (periplasm), EC 3.1.1.5
   H2O-e + 1-octadecanoyl-sn-glycerol-3-phosphate-c <-> H-e + Glycerol-3-phosphate-c + ocdca-c  (cytosol)
   Genes: Malb_14 or Malb_1519

232. Lysophospholipase L2 (2-acylglycerophosphotidate, n-C16:1), EC 3.1.1.5
   H2O-e + 2-hexadec-9-enoyl-sn-glycerol-3-phosphate-c <-> 2 H-e + hexadecenoate-c + Glycerol-3-phosphate-c  (cytosol)
   Genes: Malb_14 or Malb_1519

233. glycerol-3-phosphate acyltransferase (C12:0), EC 2.3.1.15
   Glycerol-3-phosphate-c + Dodecanoyl-ACP-c -> ACP-c + 1-dodecanoyl-sn-glycerol-3-phosphate-c  (cytosol)
   Genes: Malb_972 and Malb_2874

234. Lysophospholipase L2 (2-acylglycerophosphotidate, n-C16:0), EC 3.1.1.5
   H2O-e + 2-hexadecanoyl-sn-glycerol-3-phosphate-c <-> 2 H-e + Glycerol-3-phosphate-c + Palmitate-c  (cytosol)
   Genes: Malb_1519 or Malb_14

235. glycerol-3-phosphate acyltransferase (C14:0), EC 2.3.1.15
   Myristoyl-ACP-c + Glycerol-3-phosphate-c -> ACP-c + 1-tetradecanoyl-sn-glycerol-3-phosphate-c  (cytosol)
   Genes: Malb_2874 and Malb_972

236. myristoyl-1-acylglycerol-3-phosphate O-acyltransferase, EC 2.3.1.51
   H-e + Myristoyl-CoA-c + 1-tetradecanoyl-sn-glycerol-3-phosphate-c -> CoA-c + 1-2-ditetradecanoyl-sn-glycerol-3-phosphate-c  (cytosol)
   Genes: Malb_688 or Malb_757

237. rxn11721_c
   H2O-e + Icosenoyl-CoA-c <-> 2 H-e + CoA-c + Icosenoic-acid-c  (cytosol)
   Genes: Malb_201

238. rxn11719_c
   H2O-e + Behenoyl-CoA-c <-> H-e + CoA-c + Docosanoate-c  (cytosol)
   Genes: Malb_201

239. fatty-acid--CoA ligase (hexadecenoate), peroxisomal
   ATP-c + CoA-c + hexadecenoate-c -> PPi-e + AMP-c + Hexadecenoyl-CoA-c  (cytosol)
   Genes: Malb_2135 or Malb_881 or Malb_3149 or Malb_1394 or Malb_2447 or Malb_2920 or Malb_2320 or Malb_2647 or Malb_304

240. CDP-diacylglycerol synthetase (n-C16:1), EC 2.7.7.41
   CTP-c + 1-2-dihexadec-9-enoyl-sn-glycerol-3-phosphate-c <-> PPi-e + H-e + CDP-1-2-dihexadec-9-enoylglycerol-c  (cytosol)
   Genes: Malb_2523

241. Phosphatidylserine syntase (n-C16:1), EC 2.7.8.8
   L-Serine-c + CDP-1-2-dihexadec-9-enoylglycerol-c -> 2 H-e + CMP-c + phosphatidylserine-dihexadec-9-enoyl-c  (cytosol)
   Genes: Malb_2434

242. isoheptadecanoyl-CDPdiacylglycerol:sn-glycerol-3-phosphate 3-phosphatidyltransferase, EC 2.7.8.5
   Glycerol-3-phosphate-c + CDP-1-2-diisoheptadecanoylglycerol-c <-> CMP-c + Diisoheptadecanoylphosphatidylglycerophosphate-c  (cytosol)
   Genes: Malb_1196 or Malb_1897 or Malb_456

243. isoheptadecanoyl-Phosphatidylglycerophosphate phosphohydrolase, EC 3.1.3.27
   H2O-e + Diisoheptadecanoylphosphatidylglycerophosphate-c -> H-e + Phosphate-e + Diisoheptadecanoylphosphatidylglycerol-c  (cytosol)
   Genes: Malb_3076

244. isoheptadecanoyl-cardiolipin synthase
   2 Diisoheptadecanoylphosphatidylglycerol-c -> Glycerol-c + Isoheptadecanoylcardiolipin-B-subtilis-c  (cytosol)

245. 1-hexadecanoyl-sn-glycerol 3-phosphate O-acyltransferase (n-C16:0), EC 2.3.1.51
   H-e + 1-hexadecanoyl-sn-glycerol-3-phosphate-c + Palmitoyl-ACP-c -> ACP-c + 1-2-dihexadecanoyl-sn-glycerol-3-phosphate-c  (cytosol)
   Genes: Malb_688 or Malb_757

246. CDP-diacylglycerol synthetase (n-C16:0), EC 2.7.7.41
   CTP-c + 1-2-dihexadecanoyl-sn-glycerol-3-phosphate-c <-> PPi-e + H-e + CDP-1-2-dihexadecanoylglycerol-c  (cytosol)
   Genes: Malb_2523

247. Phosphatidylserine syntase (n-C16:0), EC 2.7.8.8
   L-Serine-c + CDP-1-2-dihexadecanoylglycerol-c -> 2 H-e + CMP-c + phosphatidylserine-dihexadecanoyl-c  (cytosol)
   Genes: Malb_2434

248. isotetradecanoyl-CDPdiacylglycerol:sn-glycerol-3-phosphate 3-phosphatidyltransferase, EC 2.7.8.5
   Glycerol-3-phosphate-c + CDP-1-2-diisotetradecanoylglycerol-c <-> CMP-c + Diisotetradecanoylphosphatidylglycerophosphate-c  (cytosol)
   Genes: Malb_1196 or Malb_1897 or Malb_456

249. isotetradecanoyl-Phosphatidylglycerophosphate phosphohydrolase, EC 3.1.3.27
   H2O-e + Diisotetradecanoylphosphatidylglycerophosphate-c -> H-e + Phosphate-e + Diisotetradecanoylphosphatidylglycerol-c  (cytosol)
   Genes: Malb_3076

250. Ferrocytochrome-c:oxygen oxidoreductase, EC 1.7.2.1, 1.9.3.1
   4 H-e + O2-e + 4 Cytochrome-c2-c -> 2 H2O-e + 4 Cytochrome-c3-c  (cytosol)
   Genes: Malb_91 or Malb_3237 or Malb_3316 or Malb_342 or Malb_3723 or Malb_3351 or Malb_3681 or Malb_3723 or Malb_3372 or Malb_342

251. Methanol dehydrogenase (PQQ + Cyto)
   2 Cytochrome-c3-c + Methanol-e + Pyrroloquinoline-quinone-c -> 2 H-e + 2 Cytochrome-c2-c + Formaldehyde-c + PQQH2-c  (cytosol)
   Genes: Malb_753 or Malb_2502

252. Ferrocytochrome-c:hydrogen-peroxide oxidoreductase, EC 1.11.1.5
   2 H-e + H2O2-c + 2 Cytochrome-c2-c -> 2 H2O-e + 2 Cytochrome-c3-c  (cytosol)
   Genes: Malb_2642 or Malb_3114 or Malb_3298 or Malb_3608 or Malb_4160
   MetaNetX MNXR151655

253. D-O-Phosphoserine phosphohydrolase, EC 3.1.3.3
   H2O-e + D-O-Phosphoserine-c -> Phosphate-e + D-Serine-c  (cytosol)
   Genes: Malb_2506

254. D-Fructose-2,6-bisphosphate 2-phosphohydrolase, EC 3.1.3.46
   H2O-e + D-Fructose-2-6-bisphosphate-c <-> 2 H-e + Phosphate-e + D-fructose-6-phosphate-c  (cytosol)
   Genes: Malb_1176

255. D-Glucose-6-phosphate ketol-isomerase, EC 5.3.1.9
   D-glucose-6-phosphate-c <-> D-fructose-6-phosphate-c  (cytosol)
   Genes: Malb_2745 or Malb_519

256. formaldehyde:NAD+ oxidoreductase (mycothiol-formylating), EC 1.2.1.-, 1.2.1.66
   NAD-c + Formaldehyde-c + Mycothiol-c <-> H-e + NADH-c + Formylmycothiol-c  (cytosol)
   Genes: Malb_1963

257. Secondary_alcohol:NAD+ oxidoreductase, EC 1.1.1.1
   NAD-c + Secondary-alcohol-c <-> H-e + NADH-c + Ketone-c  (cytosol)
   Genes: Malb_1345 or Malb_1567 or Malb_1011

258. aldehyde dehydrogenase (glyoxylate, NAD)
   H2O-e + NAD-c + Glyoxalate-c <-> 2 H-e + NADH-c + Oxalate-c  (cytosol)
   Genes: Malb_3718

259. 1-tetradec-7-enoyl-sn-glycerol 3-phosphate O-acyltransferase (n-C14:1), EC 2.3.1.51
   H-e + 1-tetradec-7-enoyl-sn-glycerol-3-phosphate-c + Tetradecenoyl-ACP-c -> ACP-c + 1-2-ditetradec-7-enoyl-sn-glycerol-3-phosphate-c  (cytosol)
   Genes: Malb_757 or Malb_688

260. Sepiapterin aminohydrolase, EC 3.5.4.24
   H-e + H2O-e + Sepiapterin-c <-> NH3-e + Xanthopterin-B2-c  (cytosol)
   Genes: Malb_4124

261. Undecaprenyl-diphospho-N-acetylmuramoyl-(N-acetylglucosamine)-, EC 6.3.1.2
   ATP-c + Undecaprenyl-diphospho-N-acetylmuramoyl-N-acetylglucosamine-L-ala-D-glu-meso-2-6-diaminopimeloyl-D-ala-D-ala-c + NH3-e -> H-e + ADP-c + Phosphate-e + Undecaprenyl-diphospho-N-acetylmuramoyl-N-acetylglucosamine-L-alanyl-D-glutaminyl-meso-2-6-diaminopimeloyl-D-alanyl-D-alanine-c  (cytosol)
   Genes: Malb_1787

262. 1-octadec-7-enoyl-sn-glycerol 3-phosphate O-acyltransferase (n-C18:1), EC 2.3.1.51
   H-e + 1-octadec-11-enoyl-sn-glycerol-3-phosphate-c + Octadecenoyl-ACP-c -> ACP-c + 1-2-dioctadec-11-enoyl-sn-glycerol-3-phosphate-c  (cytosol)
   Genes: Malb_757 or Malb_688

263. CDP-diacylglycerol synthetase (n-C18:1), EC 2.7.7.41
   CTP-c + 1-2-dioctadec-11-enoyl-sn-glycerol-3-phosphate-c <-> PPi-e + H-e + CDP-1-2-dioctadec-11-enoylglycerol-c  (cytosol)
   Genes: Malb_2523

264. Phosphatidylserine syntase (n-C18:1), EC 2.7.8.8
   L-Serine-c + CDP-1-2-dioctadec-11-enoylglycerol-c -> 2 H-e + CMP-c + phosphatidylserine-dioctadec-11-enoyl-c  (cytosol)
   Genes: Malb_2434

265. rxn06759, EC 2.4.99.8
   CMP-N-acetylneuraminate-c + GM1-c <-> H-e + CMP-c + GD1b-c  (cytosol)
   Genes: Malb_2199

266. Phosphatidylglycerol synthase (n-C12:0), EC 2.7.8.5
   Glycerol-3-phosphate-c + CDP-1-2-didodecanoylglycerol-c <-> CMP-c + Phosphatidylglycerophosphate-didodecanoyl-c  (cytosol)
   Genes: Malb_456 or Malb_1897 or Malb_1196

267. phosphatidylglycerol phosphate phosphatase (n-C14:0), EC 3.1.3.27
   H2O-e + Phosphatidylglycerophosphate-didodecanoyl-c -> H-e + Phosphate-e + Phosphatidylglycerol-didodecanoyl-c  (cytosol)
   Genes: Malb_3076

268. (5-Glutamyl)-peptide:amino-acid 5-glutamyltransferase, EC 2.3.2.2
   H-e + L-Glutamate-c + L-3-Cyanoalanine-c -> H2O-e + CO2-e + gamma-Glutamyl-3-aminopropiononitrile-c  (cytosol)
   Genes: Malb_2431

269. aminopeptidase
   H2O-e + gly-pro-L-e -> Glycine-c + L-Proline-c  (cytosol)
   Genes: Malb_2457 or Malb_2465 or Malb_2286

270. aminopeptidase
   H2O-e + gly-glu-L-e <-> Glycine-c + L-Glutamate-c  (cytosol)
   Genes: Malb_2457 or Malb_2465 or Malb_2286

271. 10-Formyltetrahydrofolate:L-glutamate ligase (ADP-forming), EC 6.3.2.12, 6.3.2.17
   ATP-c + L-Glutamate-c + 10-Formyltetrahydrofolate-c -> H-e + ADP-c + Phosphate-e + 10-Formyl-THF-L-glutamate-c  (cytosol)
   Genes: (Malb_3348 or Malb_3698) and (Malb_3348 or Malb_3698)

272. rxn11722_c
   H2O-e + Docosenoyl-CoA-c <-> 2 H-e + CoA-c + Erucic-acid-c  (cytosol)
   Genes: Malb_201

273. rxn11801_c
   H2O-e + 13Z-16Z-Docosadi-13-16-enoyl-CoA-c <-> 2 H-e + CoA-c + 13-16-Docosadienoic-acid-c  (cytosol)
   Genes: Malb_201

274. FACOAL140(ISO), EC 6.2.1.3
   ATP-c + CoA-c + fa1-c -> PPi-e + AMP-c + fa1coa-c  (cytosol)
   Genes: Malb_2647 or Malb_304 or Malb_2320 or Malb_2920 or Malb_3149 or Malb_1394 or Malb_2447 or Malb_881 or Malb_2135

275. isotetradecanoyl-1-acylglycerol-3-phosphate O-acyltransferase, EC 2.3.1.51
   fa1coa-c + 1-isotetradecanoyl-sn-glycerol-3-phosphate-c -> H-e + CoA-c + 1-2-diisotetradecanoyl-sn-glycerol-3-phosphate-c  (cytosol)
   Genes: Malb_688 or Malb_757

276. rxn11727_c
   H2O-e + 11Z-14Z-17Z-Icosatrienoyl-CoA-c <-> 2 H-e + CoA-c + ETA-c  (cytosol)
   Genes: Malb_201

277. FACOAL170(ISO), EC 6.2.1.3
   ATP-c + CoA-c + fa11-c -> PPi-e + AMP-c + fa11coa-c  (cytosol)
   Genes: Malb_2920 or Malb_2320 or Malb_2647 or Malb_304 or Malb_2135 or Malb_881 or Malb_3149 or Malb_2447 or Malb_1394

278. Dimethylallyl-diphosphate:aspulvinone-E dimethylallyltransferase, EC 2.5.1.35
   2 DMAPP-c + Aspulvinone-E-c <-> 2 PPi-e + 2 H-e + Aspulvinone-H-c  (cytosol)
   Genes: Malb_1214